Cardiolipin Biosynthesis CL(16:0/18:4(6Z,9Z,12Z,15Z)/20:3(11Z,14Z,17Z)/20:2(11Z,14Z)) (SMP0281134)

Organism: Mus musculus
Category: Metabolite Pathway / Metabolic
Propagated by homology from SMP0206786

Description
Cardiolipin (CL) is an important component of the inner mitochondrial membrane where it constitutes about 20% of the total lipid composition. It is essential for the optimal function of numerous enzymes that are involved in mitochondrial energy metabolism (Wikipedia). Cardiolipin biosynthesis occurs mainly in the mitochondria, but there also exists an alternative synthesis route for CDP-diacylglycerol that takes place in the endoplasmic reticulum. This second route may supplement this pathway. All membrane-localized enzymes are coloured dark green in the image. First, dihydroxyacetone phosphate (or glycerone phosphate) from glycolysis is used by the cytosolic enzyme glycerol-3-phosphate dehydrogenase [NAD(+)] to synthesize sn-glycerol 3-phosphate. Second, the mitochondrial outer membrane enzyme glycerol-3-phosphate acyltransferase esterifies an acyl-group to the sn-1 position of sn-glycerol 3-phosphate to form 1-acyl-sn-glycerol 3-phosphate (lysophosphatidic acid or LPA). Third, the enzyme 1-acyl-sn-glycerol-3-phosphate acyltransferase converts LPA into phosphatidic acid (PA or 1,2-diacyl-sn-glycerol 3-phosphate) by esterifying an acyl-group to the sn-2 position of the glycerol backbone. PA is then transferred to the inner mitochondrial membrane to continue cardiolipin synthesis. Fourth, magnesium-dependent phosphatidate cytidylyltransferase catalyzes the conversion of PA into CDP-diacylglycerol. Fifth, CDP-diacylglycerol--glycerol-3-phosphate 3-phosphatidyltransferase synthesizes phosphatidylglycerophosphate (PGP). Sixth, phosphatidylglycerophosphatase and protein-tyrosine phosphatase dephosphorylates PGP to form phosphatidylglycerol (PG). Last, cardiolipin synthase catalyzes the synthesis of cardiolipin by transferring a phosphatidyl group from a second CDP-diacylglycerol to PG. It requires a divalent metal cation cofactor.

References
PMID 3027100, PMID 3755721, PMID 3015943